AGORA2 Lactobacillus iners LEAF 2053A b: genome-scale metabolic model of Lactobacillus iners LEAF 2053A b (version 2.01)
AGORA2 reconstructs the metabolism of human-associated microbes: drafts from KBase/ModelSEED refined with the DEMETER pipeline (Heinken et al. 2023, PMID 36658342).

The model has 956 reactions, 1011 metabolites and 557 genes. Metabolites by compartment: cytoplasm 875, extracellular 136.
Reactions are grouped by the subsystem they have in other AGORA2 strains.

Subsystems (reactions, genes):
- Exchange/demand reaction: 147, 118
- Transport, extracellular: 119, 77
- Glycerophospholipid metabolism: 111, 31
- Cell wall biosynthesis: 58, 33
- Nucleotide interconversion: 54, 39
- Fatty acid synthesis: 49, 0
- Folate metabolism: 21, 20
- Xenobiotics metabolism: 21, 14
- Glycolysis/gluconeogenesis: 20, 31
- O-glycan degradation: 19, 1
- Peptide metabolism: 18, 2
- Starch and sucrose metabolism: 14, 12
- Pentose phosphate pathway: 14, 22
- Fructose and mannose metabolism: 13, 16
- Aminosugar metabolism: 12, 13
- Ubiquinone and other terpenoid-quinone biosynthesis: 12, 0
- Flavonoid, isoflavonoid, and polyphenol metabolism: 12, 12
- Miscellaneous: 11, 12
- Pyrimidine synthesis: 11, 17
- Galactose metabolism: 10, 11
- NAD metabolism: 10, 10
- Fatty acid oxidation: 9, 5
- Pyruvate metabolism: 9, 16
- CoA synthesis: 8, 6
- Respiration: 8, 10
- Vitamin B12 metabolism: 7, 1
- Alanine and aspartate metabolism: 7, 6
- Pentose and glucuronate interconversions: 7, 10
- Pyrimidine catabolism: 7, 8
- Purine catabolism: 6, 10
- Vitamin B2 metabolism: 6, 10
- Squalene and cholesterol synthesis: 6, 11
- Propanoate metabolism: 5, 12
- Arginine and proline metabolism: 5, 5
- Methionine and cysteine metabolism: 5, 10
- Valine, leucine, and isoleucine metabolism: 5, 2
- Thiamine metabolism: 5, 11
- Nucleotide salvage pathway: 4, 7
- Citric acid cycle: 4, 2
- Glutamate metabolism: 4, 4
- Terpenoid backbone biosynthesis: 4, 1
- Vitamin A metabolism: 4, 4
- Vitamin B6 metabolism: 4, 2
- Tyrosine metabolism: 3, 3
- Purine synthesis: 3, 3
- Nucleotide sugar metabolism: 3, 6
- Plant polysaccharide degradation: 3, 4
- Bile acid metabolism: 3, 3
- Phenylalanine metabolism: 3, 2
- Cholesterol metabolism: 3, 2
- Sulfur metabolism: 3, 8
- Chlorocyclohexane and chlorobenzene degradation: 2, 1
- Zeatin biosynthesis: 2, 2
- Glutathione metabolism: 2, 3
- N-glycan degradation: 2, 1
- Biotin metabolism: 2, 1
- Atrazine degradation: 2, 2
- C5-branched dibasic acid metabolism: 2, 3
- Beta-alanine metabolism: 2, 3
- Glycine, serine, alanine, and threonine metabolism: 2, 1
- Glyoxylate and dicarboxylate metabolism: 2, 3
- Histone phosphorylation: 2, 6
- Unassigned: 2, 4
- Others: 2, 4
- Aminobenzoate degradation: 1, 1
- Tryptophan metabolism: 1, 2
- Heme synthesis: 1, 1
- Drug metabolism: 1, 1
- Urea cycle: 1, 0
- tRNA Charging: 1, 1
- Tetrahydrobiopterin metabolism: 1, 1
- Sphingolipid metabolism: 1, 1
- Inositol phosphate metabolism: 1, 1
- Biosynthesis of siderophore group nonribosomal peptides: 1, 1
- Lipopolysaccharide biosynthesis: 1, 2
- Ascorbate and aldarate metabolism: 1, 1
- Primary amine metabolism: 1, 1
- Histidine metabolism: 1, 1
- Cyanoamino acid metabolism: 1, 2
- Oxidative phosphorylation: 1, 2
- Selenoamino acid metabolism: 1, 1
- ROS detoxification: 1, 1
- CoA catabolism: 1, 1
- Bile acid synthesis: 1, 1
- Reactions with no subsystem: 1, 0